One subsystem of 59505.5 (emmamglass/ProbioticsAndWomensHealth), a genome-scale metabolic model of Actinotignum schaalii: 4 reactions and 8 genes.
The model file names no subsystems; reactions are grouped by the subsystem or pathway that their identifiers have in BiGG, VMH, KEGG or MetaCyc, so a group may be only a fragment of its pathway.
The model names genes by KEGG entries, such as asg:FB03_03950. These are probably homologs, not this organism's own genes.

1. primary_alcohol:NAD+ oxidoreductase, EC 1.1.1.1, 1.1.1.71
   1-Alcohol + NAD ⇌ RCHO + NADH + H+  (cytosol)
   Genes: asg:FB03_03950 or asg:FB03_02890 or asg:FB03_08365 or asg:FB03_05125 or std:SPPN_10495

2. Butanoyl-CoA:oxygen 2-oxidoreductase, EC 1.3.3.6, 1.3.8.1, 1.3.99.-
   Butyryl-CoA + FAD ⇌ Crotonyl-CoA + FADH2  (cytosol)
   Genes: ctc:CTC_01387

3. Probable Enoyl-Coa Hydratase/Isomerase, EC 4.2.1.-, 4.2.1.17, 4.2.1.55
   Crotonyl-CoA + H2O ⇌ (S)-3-Hydroxybutyryl-CoA  (cytosol)
   Genes: dex:HWD60_13890

4. Acetyl-Coa C-Acyltransferase, Putative / 3-Ketoacyl-Coa Thiolase, Putative, EC 2.3.1.9
   2 Acetyl-CoA ⇌ Acetoacetyl-CoA + CoA  (cytosol)
   Genes: asg:FB03_09020

Subsystem: Fatty Acid Degradation